Taurine and hypotaurine metabolism in Lactobacillus jensenii
Subsystem of Lactobacillus jensenii strain TL2937 (Tjmoutinho/Lactobacillus), a genome-scale metabolic model of Lactobacillus jensenii. It holds 3 reactions and 3 genes.
The model file names no subsystems; reactions are grouped by the subsystem or pathway that their identifiers have in BiGG, VMH, KEGG or MetaCyc, so a group may be only a fragment of its pathway.

- ATP + Acetate <-> ADP + Acetylphosphate in the cytosol. ATP:acetate phosphotransferase (EC 2.7.2.1, 2.7.2.15), encoded by 109790_._30_._peg_._1383.
- Phosphate + Acetyl-CoA <-> CoA + Acetylphosphate in the cytosol. acetyl-CoA:phosphate acetyltransferase (EC 2.3.1.8), encoded by 109790_._30_._peg_._489.
- L-Arginine + Taurine <-> Ornithine + Taurocyamine in the cytosol. L-arginine:taurine amidinotransferase (EC 2.1.4.1), encoded by 109790_._30_._peg_._181.